# Cardiolipin Biosynthesis CL(15:0/18:1(9Z)/18:1(9Z)/18:3(9Z,12Z,15Z)) (SMP0098007, PW099030)

Organism: Drosophila melanogaster
Category: Metabolite Pathway / Metabolic

## Description
Cardiolipin (CL) is an important component of the inner mitochondrial membrane where it constitutes about 20% of the total lipid composition. It is essential for the optimal function of numerous enzymes that are involved in mitochondrial energy metabolism (Wikipedia). Cardiolipin biosynthesis occurs mainly in the mitochondria, but there also exists an alternative synthesis route for CDP-diacylglycerol that takes place in the endoplasmic reticulum. This second route may supplement this pathway. All membrane-localized enzymes are coloured dark green in the image. First, dihydroxyacetone phosphate (or glycerone phosphate) from glycolysis is used by the cytosolic enzyme glycerol-3-phosphate dehydrogenase [NAD(+)] to synthesize sn-glycerol 3-phosphate. Second, the mitochondrial outer membrane enzyme glycerol-3-phosphate acyltransferase esterifies an acyl-group to the sn-1 position of sn-glycerol 3-phosphate to form 1-acyl-sn-glycerol 3-phosphate (lysophosphatidic acid or LPA). Third, the enzyme 1-acyl-sn-glycerol-3-phosphate acyltransferase converts LPA into phosphatidic acid (PA or 1,2-diacyl-sn-glycerol 3-phosphate) by esterifying an acyl-group to the sn-2 position of the glycerol backbone. PA is then transferred to the inner mitochondrial membrane to continue cardiolipin synthesis. Fourth, magnesium-dependent phosphatidate cytidylyltransferase catalyzes the conversion of PA into CDP-diacylglycerol. Fifth, CDP-diacylglycerol--glycerol-3-phosphate 3-phosphatidyltransferase synthesizes phosphatidylglycerophosphate (PGP). Sixth, phosphatidylglycerophosphatase and protein-tyrosine phosphatase dephosphorylates PGP to form phosphatidylglycerol (PG). Last, cardiolipin synthase catalyzes the synthesis of cardiolipin by transferring a phosphatidyl group from a second CDP-diacylglycerol to PG. It requires a divalent metal cation cofactor.

## Reactions and transport
1. NADH + Dihydroxyacetone phosphate + Hydrogen Ion => NAD + Glycerol 3-phosphate; enzyme: Glycerol-3-phosphate dehydrogenase [NAD(+)], cytoplasmic (Gpdh)
2. Pentadecanoyl-CoA + Glycerol 3-phosphate => Coenzyme A + LPA(15:0/0:0); enzyme: BcDNA.GH07066 (mino)
3. Oleoyl-CoA + LPA(15:0/0:0) => Coenzyme A + PA(15:0/18:1(9Z)); enzyme: 1-acyl-sn-glycerol-3-phosphate acyltransferase (Agpat1)
4. Transport: PA(15:0/18:1(9Z)) [Mitochondrial Outer Membrane] => PA(15:0/18:1(9Z)) [Mitochondrial Inner Membrane]
5. PA(15:0/18:1(9Z)) + Cytidine triphosphate => CDP-DG(15:0/18:1(9Z)) + Pyrophosphate; enzyme: Phosphatidate cytidylyltransferase (CdsA-RA); EC 2.7.7.41
6. CDP-DG(15:0/18:1(9Z)) + Glycerol 3-phosphate => Cytidine monophosphate + PGP(15:0/18:1(9Z)); enzyme: CDP-diacylglycerol--glycerol-3-phosphate 3-phosphatidyltransferase (PL D); EC 2.7.8.5
7. Water + PGP(15:0/18:1(9Z)) => PG(15:0/18:1(9Z)) + Phosphate; enzyme: Phosphatidylglycerophosphatase and protein-tyrosine phosphatase 1 (PTPMT1)
8. CDP-DG(18:1(9Z)/18:3(9Z,12Z,15Z)) + PG(15:0/18:1(9Z)) => Cytidine monophosphate + CL(15:0/18:1(9Z)/18:1(9Z)/18:3(9Z,12Z,15Z)); enzyme: Probable cardiolipin synthase (CMP-forming) (CLS)

## Linked pathways
Glycolysis via Dihydroxyacetone phosphate

## Proteins
Phosphatidate cytidylyltransferase (CdsA-RA, B6IDT4); BcDNA.GH07066 (mino, Q9Y137); 1-acyl-sn-glycerol-3-phosphate acyltransferase (Agpat1, Q9VYJ4); Glycerol-3-phosphate dehydrogenase [NAD(+)], cytoplasmic (Gpdh, Q9VML0); CDP-diacylglycerol--glycerol-3-phosphate 3-phosphatidyltransferase (PL D, Q9VE36); Phosphatidylglycerophosphatase and protein-tyrosine phosphatase 1 (PTPMT1, Q9VCI6); Probable cardiolipin synthase (CMP-forming) (CLS, Q9VBN4)

## Metabolites
CDP-DG(15:0/18:1(9Z)); CDP-DG(18:1(9Z)/18:3(9Z,12Z,15Z)); CL(15:0/18:1(9Z)/18:1(9Z)/18:3(9Z,12Z,15Z)); Coenzyme A; Cytidine monophosphate; Cytidine triphosphate; Dihydroxyacetone phosphate; Glycerol 3-phosphate; Hydrogen Ion; LPA(15:0/0:0); NAD; NADH; Oleoyl-CoA; PA(15:0/18:1(9Z)); PG(15:0/18:1(9Z)); PGP(15:0/18:1(9Z)); Pentadecanoyl-CoA; Phosphate; Pyrophosphate; Water

## References
PMID 21676256, PMID 22409430, PMID 21985965, PMID 10731132, PMID 12537568, PMID 12537572